Ubiquinone and other terpenoid-quinone biosynthesis in Staphylococcus aureus M1286
Subsystem of AGORA2 Staphylococcus aureus M1286, a genome-scale metabolic model of Staphylococcus aureus M1286, version 2.01. It holds 24 reactions and 12 genes.

- 4-hydroxybenzoate + all-trans-Octaprenyl diphosphate → 3-Octaprenyl-4-hydroxybenzoate + Diphosphate in the cytosol. Hydroxybenzoate octaprenyltransferase (EC 2.5.1.39), no gene assigned.
- 3-Octaprenyl-4-hydroxybenzoate + H+ → 2-Octaprenylphenol + CO2 in the cytosol. Octaprenyl-hydroxybenzoate decarboxylase (EC 4.1.1.-), no gene assigned.
- 2-Octaprenylphenol + 2 ATP + 3 H2O + NAD+ → 2-Octaprenyl-6-hydroxyphenol + 2 ADP + 3 H+ + NADH + 2 phosphate in the cytosol. 2-Octaprenylphenol hydroxylase (anaerobic), no gene assigned.
- 2-Octaprenyl-6-hydroxyphenol + S-Adenosyl-L-methionine → 2-Octaprenyl-6-methoxyphenol + S-Adenosyl-L-homocysteine + H+ in the cytosol. 2-octaprenyl-6-hydroxyphenol methylase (EC 2.1.1.222, 2.1.1.64), no gene assigned.
- 2-Octaprenyl-6-methoxyphenol + 2 ATP + 3 H2O + NAD+ → 2-Octaprenyl-6-methoxy-1,4-benzoquinol + 2 ADP + 3 H+ + NADH + 2 phosphate in the cytosol. 2-octaprenyl-6-methoxyphenol hydroxylase (anaerobic) (EC 1.14.13.-), no gene assigned.
- 2-Octaprenyl-6-methoxy-1,4-benzoquinol + S-Adenosyl-L-methionine → 2-Octaprenyl-3-methyl-6-methoxy- 1,4-benzoquinol + S-Adenosyl-L-homocysteine + H+ in the cytosol. 2-Octaprenyl-6-methoxy-benzoquinol methylase (EC 2.1.1.201), no gene assigned.
- 2-Octaprenyl-3-methyl-6-methoxy- 1,4-benzoquinol + 2 ATP + 3 H2O + NAD+ → 2-Octaprenyl-3-methyl-5-hydroxy-6-methoxy-1,4-benzoquinol + 2 ADP + 3 H+ + NADH + 2 phosphate in the cytosol. 2-Octaprenyl-3-methyl-6-methoxy-1,4-benzoquinol hydroxylase (anaerobic) (EC 1.14.13.-), no gene assigned.
- 2-Octaprenyl-3-methyl-5-hydroxy-6-methoxy-1,4-benzoquinol + S-Adenosyl-L-methionine → S-Adenosyl-L-homocysteine + H+ + Ubiquinol-8 in the cytosol. 3-Dimethylubiquinonol 3-methyltransferase (EC 2.1.1.64), no gene assigned.
- S-Adenosyl-L-homocysteine + Menaquinol 7 + NADP+ → 2-Demethylmenaquinone 7 + S-Adenosyl-L-methionine + NADPH in the cytosol. S-adenosylmethione,2-demthylmenaquinone methyltransferase (menaquinone 7), no gene assigned.
- 2-Demethylmenaquinone 7 + CO2 + NADH + Diphosphate → 1,4-Dihydroxy-2-naphthoate + all-trans-Heptaprenyl diphosphate + NAD+ in the cytosol. 1,4-dihydroxy-2-naphthoate polyprenyltransferase (EC 2.5.1.74), no gene assigned.
- 1,4-Dihydroxy-2-naphthoate + all-trans-Octaprenyl diphosphate → 2-Demethylmenaquinone 8 + CO2 + H+ + Diphosphate in the cytosol. 1,4-dihydroxy-2-naphthoate octaprenyltransferase, encoded by 1169273.3.910.peg.
- 2-Demethylmenaquinone 8 + S-Adenosyl-L-methionine ⇌ S-Adenosyl-L-homocysteine + H+ + Menaquinone 8 in the cytosol. S-adenosylmethione:2-demthylmenaquinone methyltransferase (menaquinone 8), encoded by 1169273.3.211.peg or 1169273.3.1357.peg.
- 1,4-Dihydroxy-2-naphthoate + H+ + all-trans-Octaprenyl diphosphate → 2-Demethylmenaquinol 8 + CO2 + Diphosphate in the cytosol. 1,4-dihydroxy-2-naphthoate octaprenyltransferase (EC 2.5.1.74), no gene assigned.
- 2-Demethylmenaquinol 8 + S-Adenosyl-L-methionine → S-Adenosyl-L-homocysteine + H+ + Menaquinol 8 in the cytosol. S-adenosylmethione:2-demthylmenaquinole methyltransferase (menaquinone 8) (EC 2.1.1.163), no gene assigned.
- 2-Oxoglutarate + H+ + Isochorismate ⇌ 2-Succinyl-6-hydroxy-2,4-cyclohexadiene-1-carboxylate + CO2 + Pyruvate in the cytosol. 2 succinyl 6 hydroxy 2 4 cyclohexadiene 1 carboxylate synthase (EC 4.2.99.20, 2.2.1.9), no gene assigned.
- 2-Succinyl-6-hydroxy-2,4-cyclohexadiene-1-carboxylate → H2O + o-Succinylbenzoate in the cytosol. O-succinylbenzoate-CoA synthase (EC 4.2.1.-), encoded by 1169273.3.1680.peg.
- ATP + CoA + o-Succinylbenzoate → AMP + Diphosphate + O-Succinylbenzoyl-CoA in the cytosol. o-succinylbenzoate-CoA ligase (EC 6.2.1.26), encoded by 1169273.3.1681.peg.
- H+ + O-Succinylbenzoyl-CoA → 1,4-Dihydroxy-2-naphthoyl-CoA + H2O in the cytosol. 1,4-dihydroxy-2-naphthoyl-CoA synthase, encoded by WWK_RS12460.
- 1,4-Dihydroxy-2-naphthoyl-CoA + H2O → CoA + 1,4-Dihydroxy-2-naphthoate + H+ in the cytosol. 1,4-dihydroxy-2-naphthoyl-CoA hydrolase, encoded by 1169273.3.815.peg.
- O-Succinylbenzoyl-CoA → CoA + 1,4-Dihydroxy-2-naphthoate in the cytosol. naphthoate synthase (EC 4.1.3.36), encoded by 1169273.3.914.peg.
- 4-hydroxybenzoate + Pyruvate ⇌ chorismate in the cytosol. 4-hydroxybenzoate:pyruvate ligase, reversible, no gene assigned.
- chorismate ⇌ Isochorismate in the cytosol. isochorismate synthase (EC 5.4.99.6), encoded by 1169273.3.911.peg.
- 2-Oxoglutarate + H+ + Isochorismate → 2-Succinyl-5-enolpyruvyl-6-hydroxy-3-cyclohexene-1-carboxylate + CO2 in the cytosol. 2-succinyl-5-enolpyruvyl-6-hydroxy-3-cyclohexene-1-carboxylic-acid synthase (EC 2.2.1.9), encoded by 1169273.3.912.peg.
- 2-Succinyl-5-enolpyruvyl-6-hydroxy-3-cyclohexene-1-carboxylate → 2-Succinyl-6-hydroxy-2,4-cyclohexadiene-1-carboxylate + Pyruvate in the cytosol. 2-succinyl-6-hydroxy-2,4-cyclohexadiene-1-carboxylate synthase (EC 4.2.99.20), encoded by 1169273.3.913.peg or 1169273.3.1220.peg.

Genes: 1169273.3.211.peg, 1169273.3.1357.peg, 1169273.3.910.peg, WWK_RS12460, 1169273.3.911.peg, 1169273.3.815.peg, 1169273.3.914.peg, 1169273.3.912.peg, 1169273.3.913.peg, 1169273.3.1220.peg, 1169273.3.1681.peg, 1169273.3.1680.peg